Pterin biosynthesis in Shigella dysenteriae M131649
Subsystem of Shigella dysenteriae M131649 SEED model (ModelSEED/ProjectNotebooks), a genome-scale metabolic model of Shigella dysenteriae M131649. It holds 4 reactions and 1 gene.

reaction | equation | compartment | EC | gene rule | PMID
GTP 7,8-8,9-dihydrolase | H2O + GTP -> Formamidopyrimidine nucleoside triphosphate | cytosol | 3.5.4.16 | peg.2656 | -
Formamidopyrimidine nucleoside triphosphate 7,8-8,9-dihydrolase | H2O + Formamidopyrimidine nucleoside triphosphate <-> Formate + H+ + 2,5-Diaminopyrimidine nucleoside triphosphate | cytosol | 3.5.4.16 | peg.2656 | -
GTP 7,8-8,9-dihydrolase | 2,5-Diaminopyrimidine nucleoside triphosphate <-> 2,5-Diamino-6-(5'-triphosphoryl-3',4'-trihydroxy-2'-oxopentyl)- amino-4-oxopyrimidine | cytosol | 3.5.4.16 | peg.2656 | -
2-Amino-4-hydroxy-6-(erythro-1,2,3-trihydroxypropyl) | 2,5-Diamino-6-(5'-triphosphoryl-3',4'-trihydroxy-2'-oxopentyl)- amino-4-oxopyrimidine -> H2O + 7,8-Dihydroneopterin 3'-triphosphate | cytosol | 3.5.4.16 | peg.2656 | -